Escherichia_47 (cgj-tang/MAMBO_MCMC_run): Cysteine and methionine metabolism
Organism: Escherichia coli IHE3034
20 reactions and 19 genes.
The model file names no subsystems; reactions are grouped by the subsystem or pathway that their identifiers have in BiGG, VMH, KEGG or MetaCyc, so a group may be only a fragment of its pathway.

1. acetyl CoA L serine O acetyltransferase, EC 2.3.1.30
   Acetyl-CoA + L-Serine → CoA + O-Acetyl-L-serine  (cytosol_0)
   Genes: fig|714962.3.peg.4091

2. O3 acetyl L serine hydrogen sulfide 2 amino 2 carboxyethyltransferase, EC 2.5.1.47, 2.5.1.65
   H2S + O-Acetyl-L-serine → Acetate + L-Cysteine  (cytosol_0)
   Genes: (fig|714962.3.peg.2775) or (fig|714962.3.peg.2781)

3. O-Acetyl-L-homoserine succinate-lyase (adding cysteine), EC 2.5.1.48
   L-Cysteine + O-Acetyl-L-homoserine ⇌ Acetate + H+ + Cystathionine  (cytosol_0)
   Genes: fig|714962.3.peg.4442

4. L Cysteine hydrogen sulfide lyase deaminating pyruvate forming, EC 4.1.99.1, 4.4.1.1, 4.4.1.28
   H2O + L-Cysteine → NH3 + Pyruvate + H+ + H2S  (cytosol_0)
   Genes: fig|714962.3.peg.3461

5. 3-Mercaptopyruvate:cyanide sulfurtransferase, EC 2.8.1.2
   Sulfite + Mercaptopyruvate ⇌ Pyruvate + H2S2O3  (cytosol_0)
   Genes: fig|714962.3.peg.780

6. 3-sulfolactate bisulfite-lyase, EC 4.4.1.24
   3-Sulfolactate ⇌ Pyruvate + Sulfite  (cytosol_0)
   Genes: fig|714962.3.peg.1802

7. S-Adenosyl-L-homocysteine homocysteinylribohydrolase, EC 3.2.2.9
   H2O + S-Adenosyl-homocysteine ⇌ Adenine + S-Ribosylhomocysteine  (cytosol_0)
   Genes: (fig|714962.3.peg.169) and (fig|714962.3.peg.169)

8. Methylthioadenosine methylthioribohydrolase, EC 3.2.2.16, 3.2.2.9
   H2O + 5-Methylthioadenosine ⇌ Adenine + 5-Methylthio-D-ribose  (cytosol_0)
   Genes: (fig|714962.3.peg.169) and (fig|714962.3.peg.169)

9. 3-Mercaptolactate:NAD+ oxidoreductase, EC 1.1.1.27
   NAD + 3-Mercaptolactate ⇌ NADH + H+ + Mercaptopyruvate  (cytosol_0)
   Genes: fig|714962.3.peg.4089

10. 2-keto-4-methylthiobutyrate transamination, EC 2.6.1.5, 2.6.1.57
   L-Glutamate + 4-methylthio 2-oxobutyrate ⇌ 2-Oxoglutarate + L-Methionine  (cytosol_0)
   Genes: fig|714962.3.peg.629

11. 5 Methyltetrahydropteroyltri L glutamate L homocysteine S methyltransferase, EC 2.1.1.14
   Homocysteine + 5-Methyltetrahydropteroyltri-L-glutamate ⇌ L-Methionine + Tetrahydropteroyltri-L-glutamate  (cytosol_0)
   Genes: fig|714962.3.peg.4314

12. ATP L methionine S adenosyltransferase, EC 2.5.1.6
   H2O + ATP + L-Methionine → Phosphate + PPi + S-Adenosyl-L-methionine + H+  (cytosol_0)
   Genes: fig|714962.3.peg.3367

13. S adenosyl L methionine carboxy lyase 5 deoxy 5 adenosyl3 aminopropylmethylsulfonium forming, EC 4.1.1.50
   S-Adenosyl-L-methionine + H+ → CO2 + S-Adenosylmethioninamine  (cytosol_0)
   Genes: fig|714962.3.peg.129

14. S-Adenosylmethioninamine:putrescine 3-aminopropyltransferase, EC 2.5.1.16
   Putrescine + S-Adenosylmethioninamine → H+ + 5-Methylthioadenosine + Spermidine  (cytosol_0)
   Genes: fig|714962.3.peg.130

15. L-methionine:oxidized-thioredoxin S-oxidoreductase, EC 1.8.4.13, 1.8.4.14
   H2O + L-Methionine + trdox ⇌ L-Methionine S-oxide + trdrd  (cytosol_0)
   Genes: fig|714962.3.peg.4767

16. L methionine methanethiol lyase deaminating2 oxobutanoate forming, EC 4.4.1.11
   H2O + L-Methionine ⇌ NH3 + 2-Oxobutyrate + MTTL  (cytosol_0)
   Genes: fig|714962.3.peg.2075

17. 5-Methyltetrahydrofolate:L-homocysteine S-methyltransferase, EC 2.1.1.13
   Homocysteine + 5-Methyltetrahydrofolate ⇌ L-Methionine + Tetrahydrofolate  (cytosol_0)
   Genes: fig|714962.3.peg.4522

18. S-Adenosyl-L-homocysteine hydrolase, EC 3.3.1.1
   H2O + S-Adenosyl-homocysteine ⇌ Homocysteine + Adenosine  (cytosol_0)
   Genes: fig|714962.3.peg.4328

19. Succinyl-CoA:L-homoserine O-succinyltransferase, EC 2.3.1.46
   Succinyl-CoA + L-Homoserine → CoA + O-Succinyl-L-homoserine  (cytosol_0)
   Genes: fig|714962.3.peg.4517

20. O Succinyl L homoserine succinate lyase deaminating 2 oxobutanoate forming, EC 2.5.1.48, 4.3.1.-
   H2O + O-Succinyl-L-homoserine → NH3 + Succinate + H+ + 2-Oxobutyrate  (cytosol_0)
   Genes: fig|714962.3.peg.4442

Genes: fig|714962.3.peg.4091, fig|714962.3.peg.169, fig|714962.3.peg.2775, fig|714962.3.peg.2781, fig|714962.3.peg.4314, fig|714962.3.peg.3461, fig|714962.3.peg.3367, fig|714962.3.peg.4442, fig|714962.3.peg.780, fig|714962.3.peg.4767, fig|714962.3.peg.4089, fig|714962.3.peg.1802, fig|714962.3.peg.629, fig|714962.3.peg.2075, fig|714962.3.peg.4522, fig|714962.3.peg.130, fig|714962.3.peg.4328, fig|714962.3.peg.4517, fig|714962.3.peg.129